Carbon fixation in photosynthetic organisms in Firmicutes bacterium CAG:552
Subsystem of 1263029.0 (lanl/friendlyNets), a genome-scale metabolic model of Firmicutes bacterium CAG:552. It holds 3 reactions and 2 genes.
The model file names no subsystems; reactions are grouped by the subsystem or pathway that their identifiers have in BiGG, VMH, KEGG or MetaCyc, so a group may be only a fragment of its pathway.

- Sedoheptulose 1,7-bisphosphate ⇌ D-Erythrose4-phosphate + Glycerone-phosphate in the cytosol. Sedoheptulose 1,7-bisphosphate D-glyceraldehyde-3-phosphate-lyase (EC 4.1.2.-, 4.1.2.13), encoded by CDB26485.1.
- D-fructose-6-phosphate + Glyceraldehyde3-phosphate ⇌ D-Xylulose5-phosphate + D-Erythrose4-phosphate in the cytosol. D-Fructose 6-phosphate:D-glyceraldehyde-3-phosphate glycolaldehyde transferase (EC 2.2.1.1), encoded by CDB25078.1.
- 6-O-phosphonato-beta-D-fructofuranose + Phosphate → H2O + Acetylphosphate + D-Erythrose4-phosphate in the cytosol. D-fructose-6-phosphate D-erythrose-4-phosphate-lyase (adding phosphate, acetyl-phosphate-forming) (EC 4.1.2.22), no gene assigned.

Genes: CDB26485.1, CDB25078.1